Fatty acid synthesis in Clostridium sp D5
Subsystem of AGORA2 Clostridium sp D5, a genome-scale metabolic model of Clostridium sp D5, version 2.01. It holds 87 reactions and 12 genes.

1. 3-oxoacyl-[acyl-carrier-protein] synthase (n-C10:0), EC 2.3.1.41
   H+ + Malonyl-[acyl-carrier protein] + Octanoyl-ACP (n-C8:0ACP) => 3-Oxodecanoyl-[acyl-carrier protein] + acyl carrier protein + CO2  (cytosol)
   Genes: HMPREF0240_RS02190 and HMPREF0240_RS02165

2. 3-oxoacyl-[acyl-carrier-protein] reductase (n-C10:0), EC 1.1.1.100
   3-Oxodecanoyl-[acyl-carrier protein] + H+ + NADPH <=> (R)-3-Hydroxydecanoyl-[acyl-carrier protein] + NADP+  (cytosol)
   Genes: HMPREF0240_RS07210 or HMPREF0240_RS02185 or HMPREF0240_RS03300 or HMPREF0240_RS12780 or HMPREF0240_RS17550 or HMPREF0240_RS11100

3. 10-methyl-undecanoyl-ACPmalonyl-[acyl-carrier-protein] C-acyltransferase (decarboxylating), EC 2.3.1.41
   10-methyl-undecanoyl-ACP + H+ + Malonyl-[acyl-carrier protein] => 12-methyl-3-oxo-tridecanoyl-ACP + acyl carrier protein + CO2  (cytosol)
   Genes: HMPREF0240_RS02165 and HMPREF0240_RS02190

4. 12-methyl-3-oxo-tridecanoyl-ACPNADP+ oxidoreductase, EC 1.1.1.100
   12-methyl-3-oxo-tridecanoyl-ACP + H+ + NADPH <=> 12-methyl-3-hydroxy-tridecanoyl-ACP + NADP+  (cytosol)
   Genes: HMPREF0240_RS11100 or HMPREF0240_RS17550 or HMPREF0240_RS03300 or HMPREF0240_RS12780 or HMPREF0240_RS02185 or HMPREF0240_RS07210

5. 3-oxoacyl-[acyl-carrier-protein] synthase (n-C12:0), EC 2.3.1.41
   Decanoyl-ACP (n-C10:0ACP) + H+ + Malonyl-[acyl-carrier protein] => 3-Oxododecanoyl-[acyl-carrier protein] + acyl carrier protein + CO2  (cytosol)
   Genes: HMPREF0240_RS02165 and HMPREF0240_RS02190

6. 3-oxoacyl-[acyl-carrier-protein] reductase (n-C12:0), EC 1.1.1.100
   3-Oxododecanoyl-[acyl-carrier protein] + H+ + NADPH <=> (R)-3-Hydroxydodecanoyl-[acyl-carrier protein] + NADP+  (cytosol)
   Genes: HMPREF0240_RS02185 or HMPREF0240_RS07210 or HMPREF0240_RS17550 or HMPREF0240_RS11100 or HMPREF0240_RS12780 or HMPREF0240_RS03300

7. 12-methyl-tridecanoyl-ACPmalonyl-[acyl-carrier-protein] C-acyltransferase (decarboxylating), EC 2.3.1.41
   12-methyl-tridecanoyl-ACP + H+ + Malonyl-[acyl-carrier protein] => 14-methyl-3-oxo-pentadecanoyl-ACP + acyl carrier protein + CO2  (cytosol)
   Genes: HMPREF0240_RS02165 and HMPREF0240_RS02190

8. 14-methyl-3-oxo-pentadecanoyl-ACPNADP+ oxidoreductase, EC 1.1.1.100
   14-methyl-3-oxo-pentadecanoyl-ACP + H+ + NADPH <=> 14-methyl-3-hydroxy-pentadecanoyl-ACP + NADP+  (cytosol)
   Genes: HMPREF0240_RS17550 or HMPREF0240_RS11100 or HMPREF0240_RS03300 or HMPREF0240_RS12780 or HMPREF0240_RS07210 or HMPREF0240_RS02185

9. 3-oxoacyl-[acyl-carrier-protein] synthase (n-C14:0), EC 2.3.1.41
   Dodecanoyl-ACP (n-C12:0ACP) + H+ + Malonyl-[acyl-carrier protein] => 3-Oxotetradecanoyl-[acyl-carrier protein] + acyl carrier protein + CO2  (cytosol)
   Genes: HMPREF0240_RS02190 and HMPREF0240_RS02165

10. 3-oxoacyl-[acyl-carrier-protein] reductase (n-C14:0), EC 1.1.1.100
   3-Oxotetradecanoyl-[acyl-carrier protein] + H+ + NADPH <=> (R)-3-Hydroxytetradecanoyl-[acyl-carrier protein] + NADP+  (cytosol)
   Genes: HMPREF0240_RS12780 or HMPREF0240_RS03300 or HMPREF0240_RS17550 or HMPREF0240_RS11100 or HMPREF0240_RS07210 or HMPREF0240_RS02185

11. 3-oxoacyl-[acyl-carrier-protein] synthase (n-C16:0), EC 2.3.1.41
   H+ + Malonyl-[acyl-carrier protein] + Myristoyl-ACP (n-C14:0ACP) => 3-Oxohexadecanoyl-[acyl-carrier protein] + acyl carrier protein + CO2  (cytosol)
   Genes: HMPREF0240_RS02165 and HMPREF0240_RS02190

12. 3-oxoacyl-[acyl-carrier-protein] reductase (n-C16:0), EC 1.1.1.100
   3-Oxohexadecanoyl-[acyl-carrier protein] + H+ + NADPH <=> R-3-hydroxypalmitoyl-[acyl-carrier protein] + NADP+  (cytosol)
   Genes: HMPREF0240_RS11100 or HMPREF0240_RS17550 or HMPREF0240_RS12780 or HMPREF0240_RS03300 or HMPREF0240_RS02185 or HMPREF0240_RS07210

13. 3-oxoacyl-[acyl-carrier-protein] synthase (n-C18:0), EC 2.3.1.41
   H+ + Malonyl-[acyl-carrier protein] + Palmitoyl-ACP (n-C16:0ACP) => 3-Oxooctadecanoyl-[acyl-carrier protein] + acyl carrier protein + CO2  (cytosol)
   Genes: HMPREF0240_RS02190 and HMPREF0240_RS02165

14. 3-oxoacyl-[acyl-carrier-protein] reductase (n-C18:0), EC 1.1.1.100
   3-Oxooctadecanoyl-[acyl-carrier protein] + H+ + NADPH <=> (R)-3-Hydroxyoctadecanoyl-[acyl-carrier protein] + NADP+  (cytosol)
   Genes: HMPREF0240_RS11100 or HMPREF0240_RS17550 or HMPREF0240_RS03300 or HMPREF0240_RS12780 or HMPREF0240_RS02185 or HMPREF0240_RS07210

15. 2-methylpropionyl-ACPmalonyl-[acyl-carrier-protein] C-acyltransferase (decarboxylating), EC 2.3.1.41
   2-methylpropionyl-ACP,isobutyryl-ACP + H+ + Malonyl-[acyl-carrier protein] => 4-methyl-3-oxo-pentanoyl-ACP + acyl carrier protein + CO2  (cytosol)
   Genes: HMPREF0240_RS02190 and HMPREF0240_RS02165

16. 4-methyl-3-oxo-pentanoyl-ACPNADP+ oxidoreductase, EC 1.1.1.100
   4-methyl-3-oxo-pentanoyl-ACP + H+ + NADPH <=> 4-methyl-3-hydroxy-pentanoyl-ACP + NADP+  (cytosol)
   Genes: HMPREF0240_RS02185 or HMPREF0240_RS07210 or HMPREF0240_RS11100 or HMPREF0240_RS17550 or HMPREF0240_RS03300 or HMPREF0240_RS12780

17. 3-methylbutanoyl-ACPmalonyl-[acyl-carrier-protein] C-acyltransferase (decarboxylating), EC 2.3.1.41
   3-methylbutanoyl-ACP,isovaleryl-ACP + H+ + Malonyl-[acyl-carrier protein] => 5-methyl-3-oxo-hexanoyl-ACP + acyl carrier protein + CO2  (cytosol)
   Genes: HMPREF0240_RS02190 and HMPREF0240_RS02165

18. 5-methyl-3-oxo-hexanoyl-ACPNADP+ oxidoreductase, EC 1.1.1.100
   5-methyl-3-oxo-hexanoyl-ACP + H+ + NADPH <=> 5-methyl-3-hydroxy-hexanoyl-ACP + NADP+  (cytosol)
   Genes: HMPREF0240_RS11100 or HMPREF0240_RS17550 or HMPREF0240_RS03300 or HMPREF0240_RS12780 or HMPREF0240_RS07210 or HMPREF0240_RS02185

19. 5-methyl-3-hydroxy-hexanoyl-ACP hydro-lyase, EC 4.2.1.59
   5-methyl-3-hydroxy-hexanoyl-ACP => 5-methyl-trans-hex-2-enoyl-ACP + H2O  (cytosol)

20. 5mthex2eACP[c][e]:nad[c]P+ oxidoreductase (A-specific), EC 1.3.1.10
   5-methyl-trans-hex-2-enoyl-ACP + H+ + NADPH => 5-methyl-hexanoyl-ACP + NADP+  (cytosol)

21. 5-methyl-hexanoyl-ACPmalonyl-[acyl-carrier-protein] C-acyltransferase (decarboxylating), EC 2.3.1.41
   5-methyl-hexanoyl-ACP + H+ + Malonyl-[acyl-carrier protein] => 7-methyl-3-oxo-octanoyl-ACP + acyl carrier protein + CO2  (cytosol)
   Genes: HMPREF0240_RS02165 and HMPREF0240_RS02190

22. 7-methyl-3-oxo-octanoyl-ACPNADP+ oxidoreductase, EC 1.1.1.100
   7-methyl-3-oxo-octanoyl-ACP + H+ + NADPH <=> 7-methyl-3-hydroxy-octanoyl-ACP + NADP+  (cytosol)
   Genes: HMPREF0240_RS12780 or HMPREF0240_RS03300 or HMPREF0240_RS11100 or HMPREF0240_RS17550 or HMPREF0240_RS07210 or HMPREF0240_RS02185

23. 7-methyl-3-hydroxy-octanoyl-ACP hydro-lyase, EC 4.2.1.59
   7-methyl-3-hydroxy-octanoyl-ACP => 7-methyl-trans-oct-2-enoyl-ACP + H2O  (cytosol)

24. 7-methyl-trans-oct-2-enoyl-ACPNAD+ oxidoreductase (A-specific), EC 1.3.1.9
   7-methyl-trans-oct-2-enoyl-ACP + H+ + NADH => 7-methyl-octanoyl-ACP + NAD+  (cytosol)

25. 7-methyl-octanoyl-ACPmalonyl-[acyl-carrier-protein] C-acyltransferase (decarboxylating), EC 2.3.1.41
   7-methyl-octanoyl-ACP + H+ + Malonyl-[acyl-carrier protein] => 9-methyl-3-oxo-decanoyl-ACP + acyl carrier protein + CO2  (cytosol)
   Genes: HMPREF0240_RS02190 and HMPREF0240_RS02165

26. 9-methyl-3-oxo-decanoyl-ACPNADP+ oxidoreductase, EC 1.1.1.100
   9-methyl-3-oxo-decanoyl-ACP + H+ + NADPH <=> 9-methyl-3-hydroxy-decanoyl-ACP + NADP+  (cytosol)
   Genes: HMPREF0240_RS02185 or HMPREF0240_RS07210 or HMPREF0240_RS12780 or HMPREF0240_RS03300 or HMPREF0240_RS17550 or HMPREF0240_RS11100

27. 9-methyl-3-hydroxy-decanoyl-ACP hydro-lyase, EC 4.2.1.59
   9-methyl-3-hydroxy-decanoyl-ACP => 9-methyl-trans-dec-2-enoyl-ACP + H2O  (cytosol)

28. 9-methyl-trans-dec-2-enoyl-ACPNAD+ oxidoreductase (A-specific), EC 1.3.1.9
   9-methyl-trans-dec-2-enoyl-ACP + H+ + NADH => 9-methyl-decanoyl-ACP + NAD+  (cytosol)

29. 9-methyl-decanoyl-ACPmalonyl-[acyl-carrier-protein] C-acyltransferase (decarboxylating), EC 2.3.1.41
   9-methyl-decanoyl-ACP + H+ + Malonyl-[acyl-carrier protein] => 11-methyl-3-oxo-dodecanoyl-ACP + acyl carrier protein + CO2  (cytosol)
   Genes: HMPREF0240_RS02190 and HMPREF0240_RS02165

30. 11-methyl-3-oxo-dodecanoyl-ACPNADP+ oxidoreductase, EC 1.1.1.100
   11-methyl-3-oxo-dodecanoyl-ACP + H+ + NADPH <=> 11-methyl-3-hydroxy-dodecanoyl-ACP + NADP+  (cytosol)
   Genes: HMPREF0240_RS17550 or HMPREF0240_RS11100 or HMPREF0240_RS12780 or HMPREF0240_RS03300 or HMPREF0240_RS02185 or HMPREF0240_RS07210

31. 11-methyl-3-hydroxy-dodecanoyl-ACP hydro-lyase, EC 4.2.1.59
   11-methyl-3-hydroxy-dodecanoyl-ACP => 11-methyl-trans-dodec-2-enoyl-ACP + H2O  (cytosol)

32. 11-methyl-trans-dodec-2-enoyl-ACPNAD+ oxidoreductase (A-specific), EC 1.3.1.9
   11-methyl-trans-dodec-2-enoyl-ACP + H+ + NADH => 11-methyl-dodecanoyl-ACP + NAD+  (cytosol)

33. 11-methyl-dodecanoyl-ACPmalonyl-[acyl-carrier-protein] C-acyltransferase (decarboxylating), EC 2.3.1.41
   11-methyl-dodecanoyl-ACP + H+ + Malonyl-[acyl-carrier protein] => 13-methyl-3-oxo-tetra-decanoyl-ACP + acyl carrier protein + CO2  (cytosol)
   Genes: HMPREF0240_RS02165 and HMPREF0240_RS02190

34. 13-methyl-3-oxo-tetra-decanoyl-ACPNADP+ oxidoreductase, EC 1.1.1.100
   13-methyl-3-oxo-tetra-decanoyl-ACP + H+ + NADPH <=> 13-methyl-3-hydroxy-tetra-decanoyl-ACP + NADP+  (cytosol)
   Genes: HMPREF0240_RS02185 or HMPREF0240_RS07210 or HMPREF0240_RS17550 or HMPREF0240_RS11100 or HMPREF0240_RS03300 or HMPREF0240_RS12780

35. 13-methyl-3-hydroxy-tetra-decanoyl-ACP hydro-lyase, EC 4.2.1.59
   13-methyl-3-hydroxy-tetra-decanoyl-ACP => 13-methyl-trans-tetra-dec-2-enoyl-ACP + H2O  (cytosol)

36. 13-methyl-trans-tetra-dec-2-enoyl-ACPNAD+ oxidoreductase (A-specific), EC 1.3.1.9
   13-methyl-trans-tetra-dec-2-enoyl-ACP + H+ + NADH => 13-methyl-tetra-decanoyl-ACP + NAD+  (cytosol)

37. 13-methyl-tetra-decanoyl-ACPmalonyl-[acyl-carrier-protein] C-acyltransferase (decarboxylating), EC 2.3.1.41
   13-methyl-tetra-decanoyl-ACP + H+ + Malonyl-[acyl-carrier protein] => 15-methyl-3-oxo-hexa-decanoyl-ACP + acyl carrier protein + CO2  (cytosol)
   Genes: HMPREF0240_RS02190 and HMPREF0240_RS02165

38. 15-methyl-3-oxo-hexa-decanoyl-ACPNADP+ oxidoreductase, EC 1.1.1.100
   15-methyl-3-oxo-hexa-decanoyl-ACP + H+ + NADPH <=> 15-methyl-3-hydroxy-hexa-decanoyl-ACP + NADP+  (cytosol)
   Genes: HMPREF0240_RS02185 or HMPREF0240_RS07210 or HMPREF0240_RS03300 or HMPREF0240_RS12780 or HMPREF0240_RS17550 or HMPREF0240_RS11100

39. 15-methyl-3-hydroxy-hexa-decanoyl-ACP hydro-lyase, EC 4.2.1.59
   15-methyl-3-hydroxy-hexa-decanoyl-ACP => 15-methyl-trans-hexa-dec-2-enoyl-ACP + H2O  (cytosol)

40. 15mtpalm2eACP[c][e]:nad[c]P+ oxidoreductase (A-specific), EC 1.3.1.10
   15-methyl-trans-hexa-dec-2-enoyl-ACP + H+ + NADPH => 15-methyl-hexa-decanoyl-ACP + NADP+  (cytosol)

41. 4-methyl-3-oxo-hexanoyl-ACPmalonyl-[acyl-carrier-protein] C-acyltransferase (decarboxylating), EC 2.3.1.41
   2-methylbutanoyl-ACP,2-methylbutyryl-ACP + H+ + Malonyl-[acyl-carrier protein] => 4-methyl-3-oxo-hexanoyl-ACP + acyl carrier protein + CO2  (cytosol)
   Genes: HMPREF0240_RS02165 and HMPREF0240_RS02190

42. 4-methyl-3-oxo-hexanoyl-ACPNADP+ oxidoreductase, EC 1.1.1.100
   4-methyl-3-oxo-hexanoyl-ACP + H+ + NADPH <=> 4-methyl-3-hydroxy-hexanoyl-ACP + NADP+  (cytosol)
   Genes: HMPREF0240_RS07210 or HMPREF0240_RS02185 or HMPREF0240_RS11100 or HMPREF0240_RS17550 or HMPREF0240_RS12780 or HMPREF0240_RS03300

43. 4-methyl-3-hydroxy-hexanoyl-ACP hydro-lyase, EC 4.2.1.59
   4-methyl-3-hydroxy-hexanoyl-ACP => 4-methyl-trans-hex-2-enoyl-ACP + H2O  (cytosol)

44. 4mthex2eACP[c][e]:nad[c]P+ oxidoreductase (A-specific), EC 1.3.1.10
   4-methyl-trans-hex-2-enoyl-ACP + H+ + NADPH => 4-methyl-hexanoyl-ACP + NADP+  (cytosol)

45. 4-methyl-hexanoyl-ACPmalonyl-[acyl-carrier-protein] C-acyltransferase (decarboxylating), EC 2.3.1.41
   4-methyl-hexanoyl-ACP + H+ + Malonyl-[acyl-carrier protein] => 6-methyl-3-oxo-octanoyl-ACP + acyl carrier protein + CO2  (cytosol)
   Genes: HMPREF0240_RS02165 and HMPREF0240_RS02190

46. 6-methyl-3-oxo-octanoyl-ACPNADP+ oxidoreductase, EC 1.1.1.100
   6-methyl-3-oxo-octanoyl-ACP + H+ + NADPH <=> 6-methyl-3-hydroxy-octanoyl-ACP + NADP+  (cytosol)
   Genes: HMPREF0240_RS17550 or HMPREF0240_RS11100 or HMPREF0240_RS03300 or HMPREF0240_RS12780 or HMPREF0240_RS07210 or HMPREF0240_RS02185

47. 6-methyl-3-hydroxy-octanoyl-ACP hydro-lyase, EC 4.2.1.59
   6-methyl-3-hydroxy-octanoyl-ACP => 6-methyl-trans-oct-2-enoyl-ACP + H2O  (cytosol)

48. 6-methyl-trans-oct-2-enoyl-ACPNAD+ oxidoreductase (A-specific), EC 1.3.1.9
   6-methyl-trans-oct-2-enoyl-ACP + H+ + NADH => 6-methyl-octanoyl-ACP + NAD+  (cytosol)

49. 6-methyl-octanoyl-ACPmalonyl-[acyl-carrier-protein] C-acyltransferase (decarboxylating), EC 2.3.1.41
   6-methyl-octanoyl-ACP + H+ + Malonyl-[acyl-carrier protein] => 8-methyl-3-oxo-decanoyl-ACP + acyl carrier protein + CO2  (cytosol)
   Genes: HMPREF0240_RS02165 and HMPREF0240_RS02190

50. 8-methyl-3-oxo-decanoyl-ACPNADP+ oxidoreductase, EC 1.1.1.100
   8-methyl-3-oxo-decanoyl-ACP + H+ + NADPH <=> 8-methyl-3-hydroxy-decanoyl-ACP + NADP+  (cytosol)
   Genes: HMPREF0240_RS17550 or HMPREF0240_RS11100 or HMPREF0240_RS12780 or HMPREF0240_RS03300 or HMPREF0240_RS07210 or HMPREF0240_RS02185

51. 8-methyl-3-hydroxy-decanoyl-ACP hydro-lyase, EC 4.2.1.59
   8-methyl-3-hydroxy-decanoyl-ACP => 8-methyl-trans-dec-2-enoyl-ACP + H2O  (cytosol)

52. 8-methyl-trans-dec-2-enoyl-ACPNAD+ oxidoreductase (A-specific), EC 1.3.1.9
   8-methyl-trans-dec-2-enoyl-ACP + H+ + NADH => 8-methyl-decanoyl-ACP + NAD+  (cytosol)

53. 8-methyl-decanoyl-ACPmalonyl-[acyl-carrier-protein] C-acyltransferase (decarboxylating), EC 2.3.1.41
   8-methyl-decanoyl-ACP + H+ + Malonyl-[acyl-carrier protein] => 10-methyl-3-oxo-dodecanoyl-ACP + acyl carrier protein + CO2  (cytosol)
   Genes: HMPREF0240_RS02190 and HMPREF0240_RS02165

54. 10-methyl-3-oxo-dodecanoyl-ACPNADP+ oxidoreductase, EC 1.1.1.100
   10-methyl-3-oxo-dodecanoyl-ACP + H+ + NADPH <=> 10-methyl-3-hydroxy-dodecanoyl-ACP + NADP+  (cytosol)
   Genes: HMPREF0240_RS12780 or HMPREF0240_RS03300 or HMPREF0240_RS17550 or HMPREF0240_RS11100 or HMPREF0240_RS07210 or HMPREF0240_RS02185

55. 10-methyl-3-hydroxy-dodecanoyl-ACP hydro-lyase, EC 4.2.1.59
   10-methyl-3-hydroxy-dodecanoyl-ACP => 10-methyl-trans-dodec-2-enoyl-ACP + H2O  (cytosol)

56. 10mtddec2eACP[c][e]:nad[c]P+ oxidoreductase (A-specific), EC 1.3.1.10
   10-methyl-trans-dodec-2-enoyl-ACP + H+ + NADPH => 10-methyl-dodecanoyl-ACP + NADP+  (cytosol)

57. 10-methyl-dodecanoyl-ACPmalonyl-[acyl-carrier-protein] C-acyltransferase (decarboxylating), EC 2.3.1.41
   10-methyl-dodecanoyl-ACP + H+ + Malonyl-[acyl-carrier protein] => 12-methyl-3-oxo-tetra-decanoyl-ACP + acyl carrier protein + CO2  (cytosol)
   Genes: HMPREF0240_RS02190 and HMPREF0240_RS02165

58. 12-methyl-3-oxo-tetra-decanoyl-ACPNADP+ oxidoreductase, EC 1.1.1.100
   12-methyl-3-oxo-tetra-decanoyl-ACP + H+ + NADPH <=> 12-methyl-3-hydroxy-tetra-decanoyl-ACP + NADP+  (cytosol)
   Genes: HMPREF0240_RS02185 or HMPREF0240_RS07210 or HMPREF0240_RS12780 or HMPREF0240_RS03300 or HMPREF0240_RS17550 or HMPREF0240_RS11100

59. 12-methyl-3-hydroxy-tetra-decanoyl-ACP hydro-lyase, EC 4.2.1.59
   12-methyl-3-hydroxy-tetra-decanoyl-ACP => 12-methyl-trans-tetra-dec-2-enoyl-ACP + H2O  (cytosol)

60. 12-methyl-trans-tetra-dec-2-enoyl-ACPNAD+ oxidoreductase (A-specific), EC 1.3.1.9
   12-methyl-trans-tetra-dec-2-enoyl-ACP + H+ + NADH => 12-methyl-tetra-decanoyl-ACP + NAD+  (cytosol)

61. 12-methyl-tetra-decanoyl-ACPmalonyl-[acyl-carrier-protein] C-acyltransferase (decarboxylating), EC 2.3.1.41
   12-methyl-tetra-decanoyl-ACP + H+ + Malonyl-[acyl-carrier protein] => 14-methyl-3-oxo-hexa-decanoyl-ACP + acyl carrier protein + CO2  (cytosol)
   Genes: HMPREF0240_RS02190 and HMPREF0240_RS02165

62. 14-methyl-3-oxo-hexa-decanoyl-ACPNADP+ oxidoreductase, EC 1.1.1.100
   14-methyl-3-oxo-hexa-decanoyl-ACP + H+ + NADPH <=> 14-methyl-3-hydroxy-hexa-decanoyl-ACP + NADP+  (cytosol)
   Genes: HMPREF0240_RS12780 or HMPREF0240_RS03300 or HMPREF0240_RS11100 or HMPREF0240_RS17550 or HMPREF0240_RS07210 or HMPREF0240_RS02185

63. 14-methyl-3-hydroxy-hexa-decanoyl-ACP hydro-lyase, EC 4.2.1.59
   14-methyl-3-hydroxy-hexa-decanoyl-ACP => 14-methyl-trans-hexa-dec-2-enoyl-ACP + H2O  (cytosol)

64. 14mtpalm2eACP[c][e]:nad[c]P+ oxidoreductase (A-specific), EC 1.3.1.10
   14-methyl-trans-hexa-dec-2-enoyl-ACP + H+ + NADPH => 14-methyl-hexa-decanoyl-ACP + NADP+  (cytosol)

65. 4-methyl-pentanoyl-ACPmalonyl-[acyl-carrier-protein] C-acyltransferase (decarboxylating), EC 2.3.1.41
   4-methyl-pentanoyl-ACP + H+ + Malonyl-[acyl-carrier protein] => 6-methyl-3-oxo-heptanoyl-ACP + acyl carrier protein + CO2  (cytosol)
   Genes: HMPREF0240_RS02165 and HMPREF0240_RS02190

66. 6-methyl-3-oxo-heptanoyl-ACPNADP+ oxidoreductase, EC 1.1.1.100
   6-methyl-3-oxo-heptanoyl-ACP + H+ + NADPH <=> 6-methyl-3-hydroxy-heptanoyl-ACP + NADP+  (cytosol)
   Genes: HMPREF0240_RS17550 or HMPREF0240_RS11100 or HMPREF0240_RS12780 or HMPREF0240_RS03300 or HMPREF0240_RS02185 or HMPREF0240_RS07210

67. 3-oxoacyl-[acyl-carrier-protein] synthase (n-C6:0), EC 2.3.1.41
   Butyryl-ACP (n-C4:0ACP) + H+ + Malonyl-[acyl-carrier protein] => 3-Oxohexanoyl-[acyl-carrier protein] + acyl carrier protein + CO2  (cytosol)
   Genes: HMPREF0240_RS02190 and HMPREF0240_RS02165

68. 3-oxoacyl-[acyl-carrier-protein] reductase (n-C6:0), EC 1.1.1.100
   3-Oxohexanoyl-[acyl-carrier protein] + H+ + NADPH <=> (R)-3-Hydroxyhexanoyl-[acyl-carrier protein] + NADP+  (cytosol)
   Genes: HMPREF0240_RS12780 or HMPREF0240_RS03300 or HMPREF0240_RS11100 or HMPREF0240_RS17550 or HMPREF0240_RS02185 or HMPREF0240_RS07210

69. 6-methyl-heptanoyl-ACPmalonyl-[acyl-carrier-protein] C-acyltransferase (decarboxylating), EC 2.3.1.41
   6-methyl-heptanoyl-ACP + H+ + Malonyl-[acyl-carrier protein] => 8-methyl-3-oxo-nonanoyl-ACP + acyl carrier protein + CO2  (cytosol)
   Genes: HMPREF0240_RS02190 and HMPREF0240_RS02165

70. 8-methyl-3-oxo-nonanoyl-ACPNADP+ oxidoreductase, EC 1.1.1.100
   8-methyl-3-oxo-nonanoyl-ACP + H+ + NADPH <=> 8-methyl-3-hydroxy-nonanoyl-ACP + NADP+  (cytosol)
   Genes: HMPREF0240_RS11100 or HMPREF0240_RS17550 or HMPREF0240_RS12780 or HMPREF0240_RS03300 or HMPREF0240_RS02185 or HMPREF0240_RS07210

71. 3-oxoacyl-[acyl-carrier-protein] synthase (n-C8:0), EC 2.3.1.41
   H+ + Hexanoyl-ACP (n-C6:0ACP) + Malonyl-[acyl-carrier protein] => 3-Oxooctanoyl-[acyl-carrier protein] + acyl carrier protein + CO2  (cytosol)
   Genes: HMPREF0240_RS02190 and HMPREF0240_RS02165

72. 3-oxoacyl-[acyl-carrier-protein] reductase (n-C8:0), EC 1.1.1.100
   3-Oxooctanoyl-[acyl-carrier protein] + H+ + NADPH <=> (R)-3-Hydroxyoctanoyl-[acyl-carrier protein] + NADP+  (cytosol)
   Genes: HMPREF0240_RS12780 or HMPREF0240_RS03300 or HMPREF0240_RS11100 or HMPREF0240_RS17550 or HMPREF0240_RS07210 or HMPREF0240_RS02185

73. 8-methyl-nonanoyl-ACPmalonyl-[acyl-carrier-protein] C-acyltransferase (decarboxylating), EC 2.3.1.41
   8-methyl-nonanoyl-ACP + H+ + Malonyl-[acyl-carrier protein] => 10-methyl-3-oxo-undecanoyl-ACP + acyl carrier protein + CO2  (cytosol)
   Genes: HMPREF0240_RS02190 and HMPREF0240_RS02165

74. 10-methyl-3-oxo-undecanoyl-ACPNADP+ oxidoreductase, EC 1.1.1.100
   10-methyl-3-oxo-undecanoyl-ACP + H+ + NADPH <=> 10-methyl-3-hydroxy-undecanoyl-ACP + NADP+  (cytosol)
   Genes: HMPREF0240_RS11100 or HMPREF0240_RS17550 or HMPREF0240_RS12780 or HMPREF0240_RS03300 or HMPREF0240_RS07210 or HMPREF0240_RS02185

75. Fatty-Acid- Coenzyme A Ligase (Tetradecanoate), EC 6.2.1.3
   ATP + CoA + tetradecanoate (n-C14:0) => AMP + Diphosphate + Tetradecanoyl-CoA (n-C14:0CoA)  (cytosol)
   Genes: HMPREF0240_RS07215 or HMPREF0240_RS22280 or HMPREF0240_RS11110 or HMPREF0240_RS10695

76. C160 Fatty Acid Activation, EC 6.2.1.3
   ATP + CoA + Hexadecanoate (n-C16:0) => AMP + Palmitoyl-CoA (n-C16:0CoA) + Diphosphate  (cytosol)
   Genes: HMPREF0240_RS07215 or HMPREF0240_RS10695 or HMPREF0240_RS11110 or HMPREF0240_RS22280

77. Fatty-Acid- Coenzyme A Ligase (Hexadecenoate)
   ATP + CoA + Hexadecenoate (n-C16:1) <=> AMP + Hexadecenoyl-CoA (n-C16:1CoA) + Diphosphate  (cytosol)
   Genes: HMPREF0240_RS07215 or HMPREF0240_RS22280 or HMPREF0240_RS11110 or HMPREF0240_RS10695

78. C180 Fatty Acid Activation, EC 6.2.1.3
   ATP + CoA + octadecanoate (n-C18:0) => AMP + Diphosphate + Stearoyl-CoA (n-C18:0CoA)  (cytosol)
   Genes: HMPREF0240_RS22280 or HMPREF0240_RS11110 or HMPREF0240_RS10695 or HMPREF0240_RS07215

79. C181 Fatty Acid Activation, EC 6.2.1.3
   ATP + CoA + octadecenoate (n-C18:1) => AMP + Octadecenoyl-CoA (n-C18:1CoA) + Diphosphate  (cytosol)
   Genes: HMPREF0240_RS10695 or HMPREF0240_RS11110 or HMPREF0240_RS22280 or HMPREF0240_RS07215

80. fatty-acid--CoA ligase (ANTEISO15), EC 6.2.1.3
   ATP + CoA + Fatty acid (Anteiso-C15:0) <=> fa4coa,Anteiso-C15:0 CoA Anteisopentadecanoyl-CoA + AMP + Diphosphate  (cytosol)
   Genes: HMPREF0240_RS10695 or HMPREF0240_RS11110 or HMPREF0240_RS22280 or HMPREF0240_RS07215

81. fatty-acid--CoA ligase (ANTEISO17), EC 6.2.1.3
   ATP + CoA + Fatty acid (Anteiso-C17:0) <=> fa12coa,Anteiso-C17:0 CoA Anteisoheptadecanoyl-CoA + AMP + Diphosphate  (cytosol)
   Genes: HMPREF0240_RS11110 or HMPREF0240_RS10695 or HMPREF0240_RS22280 or HMPREF0240_RS07215

82. fatty-acid--CoA ligase (ISO14), EC 6.2.1.3
   ATP + CoA + Fatty acid (Iso-C14:0) <=> AMP + fa1coa,Iso-C14:0 CoA Isotetradecanoyl-CoA + Diphosphate  (cytosol)
   Genes: HMPREF0240_RS22280 or HMPREF0240_RS11110 or HMPREF0240_RS10695 or HMPREF0240_RS07215

83. fatty-acid--CoA ligase (ISO15), EC 6.2.1.3
   ATP + CoA + Fatty acid (Iso-C15:0) <=> AMP + fa3coa,Iso-C15:0 CoA Isopentadecanoyl-CoA + Diphosphate  (cytosol)
   Genes: HMPREF0240_RS07215 or HMPREF0240_RS11110 or HMPREF0240_RS10695 or HMPREF0240_RS22280

84. fatty-acid--CoA ligase (ISO16), EC 6.2.1.3
   ATP + CoA + Fatty acid (iso-C16:0) <=> AMP + fa6coa,Iso-C16:0 CoA Isohexadecanoyl-CoA + Diphosphate  (cytosol)
   Genes: HMPREF0240_RS07215 or HMPREF0240_RS11110 or HMPREF0240_RS10695 or HMPREF0240_RS22280

85. fatty-acid--CoA ligase (ISO17), EC 6.2.1.3
   ATP + CoA + Fatty acid (Iso-C17:0) <=> AMP + fa11coa, Iso-C17:0 CoA Isoheptadecanoyl-CoA + Diphosphate  (cytosol)
   Genes: HMPREF0240_RS11110 or HMPREF0240_RS10695 or HMPREF0240_RS22280 or HMPREF0240_RS07215

86. beta-ketoacyl-ACP synthase, EC 2.3.1.41
   Acetyl-ACP + H+ + Malonyl-[acyl-carrier protein] => acyl carrier protein + Acetoacetyl-ACP + CO2  (cytosol)
   Genes: HMPREF0240_RS02190 and HMPREF0240_RS02165

87. 3-oxoacyl-[acyl-carrier-protein] reductase (n-C4:0), EC 1.1.1.100
   Acetoacetyl-ACP + H+ + NADPH <=> (3R)-3-Hydroxyacyl-[acyl-carrier protein] + NADP+  (cytosol)
   Genes: HMPREF0240_RS17550 or HMPREF0240_RS11100 or HMPREF0240_RS03300 or HMPREF0240_RS12780 or HMPREF0240_RS02185 or HMPREF0240_RS07210

Genes: HMPREF0240_RS07210, HMPREF0240_RS02185, HMPREF0240_RS03300, HMPREF0240_RS12780, HMPREF0240_RS17550, HMPREF0240_RS11100, HMPREF0240_RS02190, HMPREF0240_RS02165, HMPREF0240_RS07215, HMPREF0240_RS22280, HMPREF0240_RS11110, HMPREF0240_RS10695